Organism: Mus musculus
Category: Metabolic
Propagated by homology from PW024076

Description
A triglyceride (TG, triacylglycerol, TAG, or triacylglyceride) is an ester derived from glycerol and three fatty acids. Triglycerides are the main constituents of body fat in humans and other animals, as well as vegetable fat. They are also present in the blood to enable the bidirectional transference of adipose fat and blood glucose from the liver, and are a major component of human skin oils. (Wikipedia) De novo biosynthesis of triglycerides is also known as the phosphatidic acid pathway, and it is mainly associated with the liver and adipose tissue. All membrane-localized enzymes are coloured dark green in the image. First, dihydroxyacetone phosphate (or glycerone phosphate) from glycolysis is used by the cytosolic enzyme glycerol-3-phosphate dehydrogenase [NAD(+)] to synthesize sn-glycerol 3-phosphate. Second, the mitochondrial outer membrane enzyme glycerol-3-phosphate acyltransferase esterifies an acyl-group to the sn-1 position of sn-glycerol 3-phosphate to form 1-acyl-sn-glycerol 3-phosphate (lysophosphatidic acid or LPA). The next three steps are localized to the endoplasmic reticulum membrane. The enzyme 1-acyl-sn-glycerol-3-phosphate acyltransferase converts LPA into phosphatidic acid (1,2-diacyl-sn-glycerol 3-phosphate) by esterifying an acyl-group to the sn-2 position of the glycerol backbone. Next, magnesium-dependent phosphatidate phosphatase catalyzes the conversion of phosphatidic acid into diacylglycerol. Last, the enzyme diacylglycerol O-acyltransferase synthesizes triacylglycerol from diacylglycerol and a fatty acyl-CoA.

Reactions among these elements
1. Dihydroxyacetone phosphate + NADH => Glycerol 3-phosphate + NAD; catalyst: Glycerol-3-phosphate dehydrogenase [NAD(+)], cytoplasmic (Gpd1)
2. Meadoyl-CoA + Glycerol 3-phosphate => Coenzyme A + LysoPA(20:3(5Z,8Z,11Z)/0:0); catalyst: Glycerol-3-phosphate acyltransferase (Gpam)
3. LysoPA(20:3(5Z,8Z,11Z)/0:0) + Erucoyl-CoA => Coenzyme A + PA(20:3(5Z,8Z,11Z)/22:1(13Z)); catalyst: 1-Acyl-sn-glycerol-3-phosphate acyltransferase (Agpat2)
4. PA(20:3(5Z,8Z,11Z)/22:1(13Z)) + Water => DG(20:3(5Z,8Z,11Z)/22:1(13Z)/0:0) + Phosphate; catalyst: Phosphatidate phosphatase (Lpin1)
5. DG(20:3(5Z,8Z,11Z)/22:1(13Z)/0:0) + Eicosapentaenoyl-CoA => TG(20:3(5Z,8Z,11Z)/22:1(13Z)/20:5(5Z,8Z,11Z,14Z,17Z)) + Coenzyme A; catalyst: Diacylglycerol O-acyltransferase

Proteins
Glycerol-3-phosphate dehydrogenase [NAD(+)], cytoplasmic (Gpd1, P13707); Glycerol-3-phosphate dehydrogenase [NAD(+)], cytoplasmic (Gpd1, Q5DTS5); Glycerol-3-phosphate acyltransferase; 1-acyl-sn-glycerol-3-phosphate acyltransferase

Genes in the diagram
Gpam, Agpat1, Lpin1, Dgat1

Metabolites
Coenzyme A; DG(20:3(5Z,8Z,11Z)/22:1(13Z)/0:0); Dihydroxyacetone phosphate; Eicosapentaenoyl-CoA; Erucoyl-CoA; Glycerol 3-phosphate; Hydrogen Ion; LysoPA(20:3(5Z,8Z,11Z)/0:0); Meadoyl-CoA; NAD; NADH; PA(20:3(5Z,8Z,11Z)/22:1(13Z)); Phosphate; TG(20:3(5Z,8Z,11Z)/22:1(13Z)/20:5(5Z,8Z,11Z,14Z,17Z)); Water

Pathway: De Novo Triacylglycerol Biosynthesis TG(20:3(5Z,8Z,11Z)/22:1(13Z)/20:5(5Z,8Z,11Z,14Z,17Z)) (PW138282)